One subsystem of Homo sapiens (matthiaskoenig/cy3sbml), a genome-scale metabolic model of Homo sapiens: 5 reactions and 6 genes.

- H2O + 1D-myo-Inositol 1-phosphate -> Myo-Inositol + Phosphate in the cytosol. Myo-inositol 1-phosphatase (EC 3.1.3.25), encoded by IMPA1.
- Myo-Inositol + O2 -> D-Glucuronate + H2O + H+ in the cytosol. Myo-Inositol:oxygen oxidoreductase (EC 1.13.99.1), encoded by MIOX.
- H2O + 1D myo Inositol 1 4 5 trisphosphate C6H9O15P3 -> Mi14p c + Phosphate in the cytosol. D-myo-Inositol-1,4,5-trisphosphate 5-phosphohydrolase, encoded by INPP5B or INPP5A or INPP5D.
- H2O + Mi14p c -> 1D-myo-Inositol 4-phosphate + Phosphate in the cytosol. D-myo-Inositol-1,4-bisphosphate 1-phosphohydrolase (EC 3.1.3.57), encoded by INPP1.
- H2O + 1D-myo-Inositol 4-phosphate -> Myo-Inositol + Phosphate in the cytosol. 1D-myo-Inositol 4-phosphate phosphohydrolase (EC 3.1.3.25), encoded by IMPA1.

Genes: IMPA1, INPP1, INPP5B, INPP5A, INPP5D, MIOX

Subsystem: Inositol Phosphate Metabolism